L-lysine biosynthesis I in an organism or community that the file does not name
Subsystem of akk_GCF_018847155.1 (Zhangjyfree/fast-mic-manuscript), a genome-scale metabolic model of an organism or community that the file does not name. It holds 7 reactions and 6 genes.

1. meso-2,6-diaminoheptanedioate carboxy-lyase (L-lysine-forming) (rxn00313_c0), EC 4.1.1.20
   H+ + meso-2,6-Diaminopimelate → CO2 + L-Lysine  (cytosol)
   Genes: NZ_CP072024_1_1037

2. ATP:L-aspartate 4-phosphotransferase (rxn00337_c0), EC 2.7.2.4
   ATP + L-Aspartate ⇌ ADP + 4-Phospho-L-aspartate  (cytosol)
   Genes: NZ_CP072024_1_2147

3. L-Aspartate-4-semialdehyde:NADP+ oxidoreductase (phosphorylating) (rxn01643_c0), EC 1.2.1.11
   Phosphate + NADP + L-Aspartate4-semialdehyde ⇌ H+ + NADPH + 4-Phospho-L-aspartate  (cytosol)
   Genes: NZ_CP072024_1_443

4. L-Aspartate-4-semialdehyde hydro-lyase (adding pyruvate and cyclizing) (rxn01644_c0), EC 4.3.3.7
   Pyruvate + L-Aspartate4-semialdehyde → H2O + H+ + (2S,4S)-4-Hydroxy-2,3,4,5-tetrahydrodipicolinate  (cytosol)
   Genes: NZ_CP072024_1_323

5. 2,3,4,5-Tetrahydrodipicolinate:NAD+ oxidoreductase (rxn02928_c0), EC 1.17.1.8
   H+ + NADH + (2S,4S)-4-Hydroxy-2,3,4,5-tetrahydrodipicolinate → H2O + NAD + tetrahydrodipicolinate  (cytosol)
   Genes: NZ_CP072024_1_322

6. 2,3,4,5-Tetrahydrodipicolinate:NADP+ oxidoreductase (rxn02929_c0), EC 1.17.1.8
   H+ + NADPH + (2S,4S)-4-Hydroxy-2,3,4,5-tetrahydrodipicolinate → H2O + NADP + tetrahydrodipicolinate  (cytosol)
   Genes: NZ_CP072024_1_322

7. N-Succinyl-L-2,6-diaminoheptanedioate:2-oxoglutarate amino-transferase (rxn03087_c0), EC 2.6.1.17
   2-Oxoglutarate + N-Succinyl-L-2,6-diaminopimelate ⇌ L-Glutamate + N-Succinyl-L-2-amino-6-oxopimelate  (cytosol)
   Genes: NZ_CP072024_1_859